Nitrogen metabolism in Escherichia coli (genome 562.30373)
Subsystem of BiGGr 562_30373, a genome-scale metabolic model of Escherichia coli (genome 562.30373). It holds 14 reactions and 12 genes.
The model file names no subsystems; reactions are grouped by the subsystem or pathway that their identifiers have in BiGG, VMH, KEGG or MetaCyc, so a group may be only a fragment of its pathway.

1. HCO3 equilibration reaction
   CO2 + H2O <-> hydron + hydrogencarbonate  (cytosol)
   Genes: APNONMDG_03459 or APNONMDG_03272
   Rhea 10748

2. Cyanate aminohydrolase, EC 4.2.1.104
   cyanate + 3 hydron + hydrogencarbonate -> 2 CO2 + ammonium  (cytosol)
   Genes: APNONMDG_03271

3. Ureidoglycolate hydrolase, EC 3.5.1.116, 3.5.3.19
   H2O + 2 hydron + (-)-ureidoglycolate -> CO2 + glyoxylate + 2 ammonium  (cytosol)
   Genes: APNONMDG_03109
   Rhea 19809

4. Carbamate kinase, EC 2.7.2.2
   ATP(4-) + CO2 + ammonium <-> ADP(3-) + carbamoyl phosphate(2-) + 2 hydron  (cytosol)
   Genes: APNONMDG_03090

5. NADH:flavorubredoxin oxidoreductase, EC 1.7.1.14
   hydron + NADH(2-) + 2 nitric oxide -> H2O + dinitrogen oxide + NAD(1-)  (cytosol)
   Genes: APNONMDG_00992 and APNONMDG_00993
   Rhea 29607

6. Allantoate amidinohydrolase
   allantoate + H2O + 2 hydron -> CO2 + ammonium + (S)-2-ureidoglycine zwitterion  (cytosol)
   Genes: GAP
   Rhea 27485

7. ureidoglycine aminohydrolase
   H2O + (S)-2-ureidoglycine zwitterion -> ammonium + (-)-ureidoglycolate  (cytosol)
   Genes: APNONMDG_03095
   Rhea 25241

8. allantoinase, EC 3.5.2.5
   1-(5-hydroxy-2-oxo-2,3-dihydroimidazol-4-yl)urea + H2O -> allantoate + hydron  (cytosol)
   Genes: APNONMDG_03098

9. nitric oxide dioxygenase, EC 1.14.12.17
   NADPH(4-) + 2 nitric oxide + 2 dioxygen -> hydron + NADP(3-) + 2 nitrate  (cytosol)
   Genes: APNONMDG_01116
   Rhea 19465

10. nitric oxide dioxygenase, EC 1.14.12.17
   NADH(2-) + 2 nitric oxide + 2 dioxygen -> hydron + NAD(1-) + 2 nitrate  (cytosol)
   Genes: APNONMDG_01116
   Rhea 19469

11. 4-(2-Aminoethyl)-1,2-benzenediol:oxygen oxidoreductase(deaminating)(flavin-containing), EC 1.4.3.21, 1.4.3.4, 1.4.9.2
   dopaminium(1+) + H2O + dioxygen -> 3,4-dihydroxyphenylacetaldehyde + hydrogen peroxide + ammonium  (periplasm)
   Genes: APNONMDG_02209
   Rhea 27946

12. Tyramine:oxygen oxidoreductase(deaminating)(flavin-containing) (periplasm), EC 1.4.3.21, 1.4.3.22, 1.4.3.4
   H2O + dioxygen + tyraminium -> (4-hydroxyphenyl)acetaldehyde + hydrogen peroxide + ammonium  (periplasm)
   Genes: APNONMDG_02209
   Rhea 30591

13. Phenethylamine oxidase, EC 1.4.3.21, 1.4.3.22, 1.4.3.4
   H2O + dioxygen + 2-phenylethanaminium -> hydrogen peroxide + ammonium + phenylacetaldehyde  (periplasm)
   Genes: APNONMDG_02209
   Rhea 25265

14. oxamate transcarbamoylase, EC 2.1.3.5
   oxalurate + phosphate -> carbamoyl phosphate(2-) + oxamate  (cytosol)
   Rhea 22984

Genes: APNONMDG_03459, APNONMDG_03272, APNONMDG_03098, APNONMDG_03271, APNONMDG_03109, APNONMDG_03090, APNONMDG_01116, APNONMDG_00992, APNONMDG_00993, APNONMDG_02209, APNONMDG_03095, GAP